One subsystem of KBase model GCF_000237205.1, a genome-scale metabolic model of Simkania negevensis Z: 13 reactions and 7 genes.
The model file names no subsystems; reactions are grouped by the subsystem or pathway that their identifiers have in BiGG, VMH, KEGG or MetaCyc, so a group may be only a fragment of its pathway.

1. Succinate-semialdehyde:NADP+ oxidoreductase, EC 1.2.1.16, 1.2.1.79
   H2O + NADP + 4-Oxobutanoate → NADPH + Succinate + 2 H+  (cytosol)
   Genes: SNE_RS01855
   KEGG R00714

2. L-Aspartic acid:oxygen oxidoreductase (deaminating), EC 1.4.3.16, 1.4.3.2
   H2O + O2 + L-Aspartate → NH3 + H2O2 + Oxaloacetate  (cytosol)
   Genes: SNE_RS07245
   KEGG R00357

3. L-Aspartate:2-oxoglutarate aminotransferase, EC 2.6.1.1
   2-Oxoglutarate + L-Aspartate ⇌ L-Glutamate + Oxaloacetate  (cytosol)
   Genes: SNE_RS01055
   KEGG R00355

4. L-glutamine:D-fructose-6-phosphate isomerase (deaminating), EC 2.6.1.16
   L-Glutamine + D-fructose-6-phosphate ⇌ L-Glutamate + D-Glucosamine phosphate  (cytosol)
   Genes: SNE_RS06935
   KEGG R00768

5. (S)-1-pyrroline-5-carboxylate:NAD+ oxidoreductase, EC 1.5.1.12
   2 H2O + NAD + 1-Pyrroline-5-carboxylate ⇌ NADH + L-Glutamate + H+  (cytosol)
   Genes: SNE_RS11440
   KEGG R00707

6. L-glutamate 1-carboxy-lyase (4-aminobutanoate-forming), EC 4.1.1.15
   L-Glutamate + H+ → CO2 + GABA  (cytosol)
   KEGG R00261

7. L-glutamate:NAD+ oxidoreductase (transaminating), EC 1.4.1.14
   NAD + 2 L-Glutamate → NADH + 2-Oxoglutarate + L-Glutamine + H+  (cytosol)
   KEGG R00093

8. L-Glutamine amidohydrolase, EC 3.5.1.2, 3.5.1.38, 6.3.5.4
   H2O + L-Glutamine → NH3 + L-Glutamate  (cytosol)
   Genes: SNE_RS02515
   KEGG R00256

9. L-Alanine:NAD+ oxidoreductase (deaminating), EC 1.4.1.1
   H2O + NAD + L-Alanine ⇌ NADH + NH3 + Pyruvate + H+  (cytosol)
   Genes: SNE_RS10310
   KEGG R00396

10. L-Aspartate:ammonia ligase (AMP-forming), EC 6.3.1.1, 6.3.5.4
   ATP + NH3 + L-Aspartate → PPi + AMP + 2 H+ + L-Asparagine  (cytosol)
   KEGG R00483

11. L-Citrulline:L-aspartate ligase (AMP-forming), EC 6.3.4.5
   ATP + L-Aspartate + Citrulline → PPi + AMP + 2 H+ + L-Argininosuccinate  (cytosol)
   KEGG R01954

12. 2-(Nomega-L-arginino)succinate arginine-lyase (fumarate-forming), EC 4.3.2.1
   L-Argininosuccinate → L-Arginine + Fumarate  (cytosol)
   KEGG R01086

13. N-Carbamoyl-L-aspartate amidohydrolase, EC 3.5.1.7
   CO2 + NH3 + L-Aspartate → H2O + 2 H+ + N-Carbamoyl-L-aspartate  (cytosol)
   KEGG R00484

Genes: SNE_RS01855, SNE_RS07245, SNE_RS06935, SNE_RS11440, SNE_RS02515, SNE_RS10310, SNE_RS01055

Subsystem: Alanine, aspartate and glutamate metabolism